Pathway: Base excision repair - Klebsiella pneumoniae subsp. pneumoniae HS11286
KEGG pathway kpm03410
Organism: Klebsiella pneumoniae subsp. pneumoniae HS11286 (Prokaryotes > Bacteria > Enterobacteria > Klebsiella)
The steps and any description are KEGG's general ones. This genome's genes are matched to them by orthology.
Class: Genetic Information Processing > Replication and repair

[Genes]
- KPHS_29490: endonuclease III [K10773; EC 3.2.2.-, 4.2.99.18]
- KPHS_39750: uracil-DNA glycosylase [K03648; EC 3.2.2.27]
- KPHS_44630: adenine DNA glycosylase [K03575; EC 3.2.2.31]
- KPHS_51380: formamidopyrimidine-DNA glycosylase [K10563; EC 3.2.2.23, 4.2.99.18]
- KPHS_15610: endonuclease 8 [K05522; EC 3.2.2.-, 4.2.99.18]
- KPHS_35790: 3-methyladenine DNA glycosylase [K01247; EC 3.2.2.21]
- KPHS_50650: 3-methyladenine DNA glycosylase [K01246; EC 3.2.2.20]
- KPHS_46070: G/U mismatch-specific DNA glycosylase [K03649; EC 3.2.2.28]
- KPHS_21170: exodeoxyribonuclease III [K01142; EC 3.1.11.2]
- KPHS_36620: endonuclease IV [K01151; EC 3.1.21.2]
- KPHS_00210: DNA polymerase I [K02335; EC 2.7.7.7]
- KPHS_43880: ssDNA exonuclease RecJ [K07462; EC 3.1.-.-]
- KPHS_38240: NAD-dependent DNA ligase LigA [K01972; EC 6.5.1.2]
- KPHS_51610: DNA ligase [K01972; EC 6.5.1.2]
